Pathway: Base excision repair - Cutibacterium acnes TypeIA2 P.acn17
KEGG pathway pav03410
Organism: Cutibacterium acnes TypeIA2 P.acn17 (Prokaryotes > Bacteria > Actinomycetota > Cutibacterium)
Projected from a reference pathway through KEGG orthologs, so not all of it need apply to this organism.
Only part of this genome's gene assignments is listed here.
Class: Genetic Information Processing > Replication and repair

## Genes
  TIA2EST22_09280: exodeoxyribonuclease III [K01142; EC 3.1.11.2]
  TIA2EST22_10955: endonuclease IV [K01151; EC 3.1.21.2]
  TIA2EST22_07970: DNA ligase (NAD(+)) [K01972; EC 6.5.1.2]
  TIA2EST22_03915: DNA polymerase I [K02335; EC 2.7.7.7]
  TIA2EST22_01515: putative A/G-specific adenine glycosylase [K03575; EC 3.2.2.31]
  TIA2EST22_02800: uracil-DNA glycosylase [K03648; EC 3.2.2.27]
  TIA2EST22_11010: 3-methyladenine DNA glycosylase [K03652; EC 3.2.2.21]
  TIA2EST22_07240: formamidopyrimidine/5-formyluracil/5-hydroxymethyluracil DNA glycosylase [K10563; EC 3.2.2.23, 4.2.99.18]
  TIA2EST22_07950: formamidopyrimidine-DNA glycosylase [K10563; EC 3.2.2.23, 4.2.99.18]
  TIA2EST22_01155: endonuclease III [K10773; EC 3.2.2.-, 4.2.99.18]
  TIA2EST22_06150: uracil-DNA glycosylase [K21929; EC 3.2.2.27]
